AGORA2 Escherichia coli DEC7C: Vitamin B2 metabolism
Organism: Escherichia coli DEC7C
16 reactions and 19 genes.

1. 3,4-Dihydroxy-2-butanone-4-phosphate synthase, EC 4.1.99.12
   D-ribulose 5-phosphate(2-) => 3,4-dihydroxy-2-butanone 4-phosphate + Formate + H+  (cytosol)
   Genes: 868167.3.3503_6.peg

2. riboflavin synthase, EC 2.5.1.9
   4-(1-D-Ribitylamino)-5-aminouracil + 3,4-dihydroxy-2-butanone 4-phosphate => 6,7-Dimethyl-8-(1-D-ribityl)lumazine + 2 H2O + phosphate  (cytosol)
   Genes: 868167.3.499_8.peg

3. riboflavin synthase, EC 2.5.1.9
   2 6,7-Dimethyl-8-(1-D-ribityl)lumazine => 4-(1-D-Ribitylamino)-5-aminouracil + Riboflavin  (cytosol)
   Genes: 868167.3.1944_10.peg

4. CTP:riboflavin 5-phosphotransferase
   CTP + Riboflavin <=> CDP + FMN + H+  (cytosol)
   Genes: WP_001297158.1

5. Acid Phosphatase (FMN), EC 3.1.3.2
   FMN + H2O => phosphate + Riboflavin  (cytosol)
   Genes: WP_000114234.1

6. Riboflavin Kinase, EC 2.7.1.26
   ATP + Riboflavin => ADP + FMN + H+  (cytosol)
   Genes: 868167.3.137_19_17.peg

7. FMN Adenylyltransferase, EC 2.7.7.2
   ATP + FMN + H+ => FAD + Diphosphate  (cytosol)
   Genes: 868167.3.137_19_17.peg

8. FMN reductase, EC 1.5.1.29
   FMN + H+ + NADH => Reduced FMN + NAD+  (cytosol)
   Genes: WP_001028096.1 or ECDEC7C_RS19215

9. diaminohydroxyphosphoribosylaminopryrimidine deaminase (25drapp), EC 3.5.4.26
   2,5-Diamino-6-(ribosylamino)-4-(3H)-pyrimidinone 5-phosphate + H2O + H+ => 5-Amino-6-(5-phosphoribosylamino)uracil + Ammonium  (cytosol)
   Genes: 868167.3.498_2_5.peg

10. 5-amino-6-(5-phosphoribosylamino)uracil reductase, EC 1.1.1.193
   5-Amino-6-(5-phosphoribosylamino)uracil + H+ + NADPH => 5-Amino-6-(5-phosphoribitylamino)uracil + NADP+  (cytosol)
   Genes: 868167.3.498_2_5.peg

11. pyrimidine phosphatase, EC 3.1.3.-
   5-Amino-6-(5-phosphoribitylamino)uracil + H2O => 4-(1-D-Ribitylamino)-5-aminouracil + phosphate  (cytosol)

12. Ferroxidase, EC 1.16.3.1
   4 Fe2+ + 4 H+ + O2 => 4 Fe3+ + 2 H2O  (cytosol)
   Genes: ECDEC7C_RS19850

13. GTP cyclohydrolase II, EC 3.5.4.25
   GTP + 3 H2O => 2,5-Diamino-6-hydroxy-4-(5-phosphoribosylamino)-pyrimidine + Formate + 2 H+ + Diphosphate  (cytosol)
   Genes: 868167.3.1436.peg

14. diaminohydroxyphosphoribosylaminopyrimidine deaminase, EC 3.5.4.26
   2,5-Diamino-6-hydroxy-4-(5-phosphoribosylamino)-pyrimidine + H2O + H+ => 5-Amino-6-(5-phosphoribosylamino)uracil + Ammonium  (cytosol)
   Genes: (ECDEC7C_RS21650 and ECDEC7C_RS21650) or (WP_001423969.1 or ECDEC7C_RS08815)

15. GTP diphosphokinase, EC 2.7.6.5
   ATP + GTP => AMP + Guanosine 3-diphosphate 5-triphosphate + H+  (cytosol)
   Genes: ECDEC7C_RS09325 or ECDEC7C_RS04840 or WP_000226815.1

16. 5-Nucleotidase (dTMP), EC 3.1.3.35, 3.1.3.5, 3.1.3.89
   H2O + NMN => phosphate + N-Ribosylnicotinamide  (cytosol)
   Genes: ECDEC7C_RS21320 or ECDEC7C_RS02410

Genes: WP_000114234.1, 868167.3.498_2_5.peg, 868167.3.3503_6.peg, ECDEC7C_RS21650, WP_001423969.1, ECDEC7C_RS08815, ECDEC7C_RS19850, 868167.3.137_19_17.peg, WP_001028096.1, ECDEC7C_RS19215, 868167.3.1436.peg, ECDEC7C_RS09325, ECDEC7C_RS04840, WP_000226815.1, ECDEC7C_RS21320, ECDEC7C_RS02410, WP_001297158.1, 868167.3.499_8.peg, 868167.3.1944_10.peg